Biosynthesis of nucleotide sugars - Sturnus vulgaris (common starling)
KEGG pathway svg01250
Organism: Sturnus vulgaris (common starling) (Eukaryotes > Animals > Birds > Passeriformes)
Projected from a reference pathway through KEGG orthologs, so not all of it need apply to this organism.
Class: Pathway map

CMP-Neu5Ac/Neu5Gc biosynthesis, animals, UDP-GlcNAc => CMP-Neu5Ac => CMP-Neu5Gc (module M00955, complete in this genome)
Step 1: UDP-N-acetyl-alpha-D-glucosamine => N-Acetyl-D-mannosamine. UDP-N-acetyl-alpha-D-glucosamine + H2O <=> N-Acetyl-D-mannosamine + UDP (R00414, EC 3.2.1.183). Catalysed by bifunctional UDP-N-acetylglucosamine 2-epimerase / N-acetylmannosamine kinase: GNE (106859665).
Step 2: N-Acetyl-D-mannosamine => N-Acetyl-D-mannosamine 6-phosphate. ATP + N-Acetyl-D-mannosamine <=> ADP + N-Acetyl-D-mannosamine 6-phosphate (R02705, EC 2.7.1.60). Catalysed by bifunctional UDP-N-acetylglucosamine 2-epimerase / N-acetylmannosamine kinase: GNE.
Step 3: N-Acetyl-D-mannosamine 6-phosphate => N-Acetylneuraminate 9-phosphate. N-Acetylneuraminate 9-phosphate + Orthophosphate <=> N-Acetyl-D-mannosamine 6-phosphate + Phosphoenolpyruvate + H2O (R04435, EC 2.5.1.56, 2.5.1.57). Catalysed by sialic acid synthase: NANS (106859673).
Step 4: N-Acetylneuraminate 9-phosphate => N-Acetylneuraminate. N-Acetylneuraminate 9-phosphate + H2O <=> N-Acetylneuraminate + Orthophosphate (R01805, EC 3.1.3.29). Catalysed by N-acylneuraminate-9-phosphatase: NANP (106853400).
Step 5: N-Acetylneuraminate <=> CMP-N-acetylneuraminate. CTP + N-Acetylneuraminate <=> Diphosphate + CMP-N-acetylneuraminate (R01117, EC 2.7.7.43). Catalysed by N-acylneuraminate/3-deoxy-D-glycero-D-galacto-nononate cytidylyltransferase: CMAS (106856272).
Step 6: CMP-N-acetylneuraminate <=> CMP-N-glycoloylneuraminate. Reaction R01115. No gene is listed for this step.

UDP-GlcNAc biosynthesis, eukaryotes, Fru-6P => UDP-GlcNAc (module M00892, complete in this genome)
Step 1: D-Fructose 6-phosphate => D-Glucosamine 6-phosphate. L-Glutamine + D-Fructose 6-phosphate <=> L-Glutamate + D-Glucosamine 6-phosphate (R00768, EC 2.6.1.16). Catalysed by glutamine---fructose-6-phosphate transaminase (isomerizing): GFPT2 (106859593), GFPT1 (106862404).
Step 2: D-Glucosamine 6-phosphate => N-Acetyl-D-glucosamine 6-phosphate. Acetyl-CoA + D-Glucosamine 6-phosphate <=> CoA + N-Acetyl-D-glucosamine 6-phosphate (R02058, EC 2.3.1.4). Catalysed by glucosamine-phosphate N-acetyltransferase: GNPNAT1 (106850268).
Step 3: N-Acetyl-D-glucosamine 6-phosphate <=> N-Acetyl-alpha-D-glucosamine 1-phosphate (R08193, EC 5.4.2.3). Catalysed by phosphoacetylglucosamine mutase: PGM3 (106854107).
Step 4: N-Acetyl-alpha-D-glucosamine 1-phosphate => UDP-N-acetyl-alpha-D-glucosamine. UTP + N-Acetyl-alpha-D-glucosamine 1-phosphate <=> Diphosphate + UDP-N-acetyl-alpha-D-glucosamine (R00416, EC 2.7.7.23). Catalysed by UDP-N-acetylglucosamine/UDP-N-acetylgalactosamine diphosphorylase: UAP1 (106852303), UAP1L1 (106855974).

UDP-Glc biosynthesis, Glc => UDP-Glc (module M00549, complete in this genome)
Step 1: alpha-D-Glucose => alpha-D-Glucose 6-phosphate. ATP + alpha-D-Glucose <=> ADP + alpha-D-Glucose 6-phosphate (R01786, EC 2.7.1.1, 2.7.1.2). Catalysed by hexokinase: HK3 (106852928), 106857314, HK1 (106857319), 106862399; glucokinase: GCK (106862426).
Step 2: alpha-D-Glucose 6-phosphate => D-Glucose 1-phosphate. D-Glucose 1-phosphate <=> alpha-D-Glucose 6-phosphate (R00959, EC 5.4.2.2). Catalysed by phosphoglucomutase: PGM1 (106849725); phosphoglucomutase / phosphopentomutase: PGM2 (106850019).
Step 3: D-Glucose 1-phosphate => UDP-glucose. UTP + D-Glucose 1-phosphate <=> Diphosphate + UDP-glucose (R00289, EC 2.7.7.9). Catalysed by UTP--glucose-1-phosphate uridylyltransferase: UGP2 (106861662).

GDP-Man biosynthesis, Man => GDP-Man (module M01015, complete in this genome)
Step 1: D-Mannose => D-Mannose 6-phosphate. ATP + D-Mannose <=> ADP + D-Mannose 6-phosphate (R01326, EC 2.7.1.1). Catalysed by hexokinase: HK3, 106857314, HK1, 106862399.
Step 2: D-Mannose 6-phosphate <=> D-Mannose 1-phosphate (R01818, EC 5.4.2.8). Catalysed by phosphomannomutase: PMM1 (106856909), PMM2 (106864851).
Step 3: D-Mannose 1-phosphate => GDP-mannose. GTP + D-Mannose 1-phosphate <=> Diphosphate + GDP-mannose (R00885, EC 2.7.7.13). Catalysed by mannose-1-phosphate guanylyltransferase: GMPPB (106849250), GMPPA (106860320).

UDP-Gal biosynthesis, Gal => UDP-Gal (module M00554, complete in this genome)
Step 1: alpha-D-Galactose => alpha-D-Galactose 1-phosphate. ATP + alpha-D-Galactose <=> ADP + alpha-D-Galactose 1-phosphate (R01092, EC 2.7.1.6). Catalysed by galactokinase: GALK1 (106860970).
Step 2: alpha-D-Galactose 1-phosphate => UDP-alpha-D-galactose. UDP-glucose + alpha-D-Galactose 1-phosphate <=> D-Glucose 1-phosphate + UDP-alpha-D-galactose (R00955, EC 2.7.7.12). Catalysed by UDPglucose--hexose-1-phosphate uridylyltransferase: GALT (106859082).

GDP-L-Fuc biosynthesis, GDP-Man => GDP-L-Fuc (module M01016, complete in this genome)
Step 1: GDP-mannose => GDP-4-dehydro-6-deoxy-D-mannose. GDP-mannose <=> GDP-4-dehydro-6-deoxy-D-mannose + H2O (R00888, EC 4.2.1.47). Catalysed by GDPmannose 4,6-dehydratase: GMDS (106850835).
Step 2: GDP-4-dehydro-6-deoxy-D-mannose => GDP-L-fucose. GDP-L-fucose + NADP+ <=> GDP-4-dehydro-6-deoxy-D-mannose + NADPH + H+ (R05692, EC 1.1.1.271). Catalysed by GDP-L-fucose synthase: GFUS (106855626).

GDP-L-Fuc biosynthesis, L-Fuc => GDP-L-Fuc (module M01001, complete in this genome)
Step 1: L-Fucose => L-Fucose 1-phosphate. ATP + L-Fucose <=> ADP + L-Fucose 1-phosphate (R03161, EC 2.7.1.52). Catalysed by fucokinase: FCSK (106855829).
Step 2: L-Fucose 1-phosphate => GDP-L-fucose. GTP + L-Fucose 1-phosphate <=> Diphosphate + GDP-L-fucose (R01951, EC 2.7.7.30). Catalysed by fucose-1-phosphate guanylyltransferase: FPGT (106863181).

UDP-Xyl/L-Ara biosynthesis, UDP-Glc => UDP-Xyl => UDP-L-Ala (module M00997, partly present)
Step 1: UDP-glucose => UDP-glucuronate. UDP-glucose + H2O + 2 NAD+ <=> UDP-glucuronate + 2 NADH + 2 H+ (R00286, EC 1.1.1.22). Catalysed by UDPglucose 6-dehydrogenase: UGDH (106850032).
Step 2: UDP-glucuronate => UDP-D-xylose. UDP-glucuronate <=> UDP-D-xylose + CO2 (R01384, EC 4.1.1.35). Catalysed by UDP-glucuronate decarboxylase: UXS1 (106863878).
Step 3: UDP-D-xylose <=> UDP-L-arabinose. Reaction R01473. No gene is listed for this step.

Further reactions
dTDP-glucose => dTDP-4-oxo-6-deoxy-D-glucose. dTDP-glucose <=> dTDP-4-oxo-6-deoxy-D-glucose + H2O (R06513, EC 4.2.1.46). Catalysed by dTDP-glucose 4,6-dehydratase: TGDS (106856172).
D-Fructose 6-phosphate <=> D-Mannose 6-phosphate. D-Mannose 6-phosphate <=> D-Fructose 6-phosphate (R00772, EC 5.3.1.8). Catalysed by mannose-6-phosphate isomerase: MPI (106854963).
N-Acetyl-alpha-D-galactosamine 1-phosphate => UDP-N-acetyl-D-galactosamine. UTP + N-Acetyl-alpha-D-galactosamine 1-phosphate <=> Diphosphate + UDP-N-acetyl-D-galactosamine (R10183, EC 2.7.7.83). Catalysed by UDP-N-acetylglucosamine/UDP-N-acetylgalactosamine diphosphorylase: UAP1, UAP1L1.
D-Mannose 6-phosphate => 3-Deoxy-D-glycero-D-galacto-non-2-ulopyranosonate 9-phosphate. Phosphoenolpyruvate + D-Mannose 6-phosphate + H2O <=> 3-Deoxy-D-glycero-D-galacto-non-2-ulopyranosonate 9-phosphate + Orthophosphate (R11439, EC 2.5.1.132). Catalysed by sialic acid synthase: NANS.
3-Deoxy-D-glycero-D-galacto-non-2-ulopyranosonate => CMP-3-deoxy-D-glycero-D-galacto-non-2-ulopyranosonate. CTP + 3-Deoxy-D-glycero-D-galacto-non-2-ulopyranosonate <=> Diphosphate + CMP-3-deoxy-D-glycero-D-galacto-non-2-ulopyranosonate (R11441, EC 2.7.7.92). Catalysed by N-acylneuraminate/3-deoxy-D-glycero-D-galacto-nononate cytidylyltransferase: CMAS.
myo-Inositol => D-Glucuronate. myo-Inositol + Oxygen <=> D-Glucuronate + H2O (R01184, EC 1.13.99.1). Catalysed by inositol oxygenase: MIOX (106862006).
N-Acetyl-D-glucosamine => N-Acetyl-D-glucosamine 6-phosphate. ATP + N-Acetyl-D-glucosamine <=> ADP + N-Acetyl-D-glucosamine 6-phosphate (R01201, EC 2.7.1.59). Catalysed by N-acetylglucosamine kinase: NAGK (106853092).
UDP-glucose <=> UDP-alpha-D-galactose (R00291, EC 5.1.3.2). Catalysed by UDP-glucose 4-epimerase: GALE (106858762).
alpha-D-Glucose 6-phosphate <=> D-Fructose 6-phosphate (R13199, EC 5.3.1.9). Catalysed by glucose-6-phosphate isomerase: GPI (106856463).
D-Fructose => D-Fructose 6-phosphate. ATP + D-Fructose <=> ADP + D-Fructose 6-phosphate (R00760, EC 2.7.1.1). Catalysed by hexokinase: HK3, 106857314, HK1, 106862399.
D-Glucosamine => D-Glucosamine 6-phosphate. ATP + D-Glucosamine <=> ADP + D-Glucosamine 6-phosphate (R01961, EC 2.7.1.1). Catalysed by hexokinase: HK3, 106857314, HK1, 106862399.
N-Acetyl-D-galactosamine => N-Acetyl-alpha-D-galactosamine 1-phosphate. N-Acetyl-D-galactosamine + ATP <=> N-Acetyl-alpha-D-galactosamine 1-phosphate + ADP (R08967, EC 2.7.1.157). Catalysed by N-acetylgalactosamine kinase: GALK2 (106860070).

Modules complete in this genome
UDP-Glc biosynthesis, Glc => UDP-Glc (M00549)
UDP-Gal biosynthesis, Gal => UDP-Gal (M00554)
UDP-GlcNAc biosynthesis, eukaryotes, Fru-6P => UDP-GlcNAc (M00892)
CMP-Neu5Ac/Neu5Gc biosynthesis, animals, UDP-GlcNAc => CMP-Neu5Ac => CMP-Neu5Gc (M00955)
GDP-L-Fuc biosynthesis, GDP-Man => GDP-L-Fuc (M01016)
UDP-GlcNAc biosynthesis, GlcNAc => UDP-GlcNAc (M01003)
GDP-Man biosynthesis, Man => GDP-Man (M01015)
GDP-L-Fuc biosynthesis, L-Fuc => GDP-L-Fuc (M01001)
GDP-Man biosynthesis, Fru-6P => GDP-Man (M01000)
